Cardiolipin Biosynthesis CL(20:3(5Z,8Z,11Z)/20:3(8Z,11Z,14Z)/20:3(8Z,11Z,14Z)/20:4(5Z,8Z,11Z,14Z)) (SMP0086676, PW087695)

Organism: Caenorhabditis elegans
Category: Metabolite Pathway / Metabolic

Reactions:
1. NADH + Dihydroxyacetone phosphate + Hydrogen Ion => NAD + Glycerol 3-phosphate; catalysed by Glycerol-3-phosphate dehydrogenase [NAD(+)], cytoplasmic (gpdh-2)
2. Meadoyl-CoA + Glycerol 3-phosphate => Coenzyme A + LPA(20:3(5Z,8Z,11Z)/0:0); catalysed by Probable glycerol-3-phosphate acyltransferase, mitochondrial (acl-6)
3. Dihomo-gamma-Linolenoyl-CoA + LPA(20:3(5Z,8Z,11Z)/0:0) => Coenzyme A + PA(20:3(5Z,8Z,11Z)/20:3(8Z,11Z,14Z)); catalysed by Putative 1-acyl-sn-glycerol-3-phosphate acyltransferase acl-1 (acl-1)
4. Transport: PA(20:3(5Z,8Z,11Z)/20:3(8Z,11Z,14Z)) [Mitochondrial Outer Membrane] => PA(20:3(5Z,8Z,11Z)/20:3(8Z,11Z,14Z)) [Mitochondrial Inner Membrane]
5. Cytidine triphosphate + PA(20:3(5Z,8Z,11Z)/20:3(8Z,11Z,14Z)) => CDP-DG(20:3(5Z,8Z,11Z)/20:3(8Z,11Z,14Z)) + Pyrophosphate; catalysed by Phosphatidate cytidylyltransferase (cdgs-1); EC 2.7.7.41
6. CDP-DG(20:3(5Z,8Z,11Z)/20:3(8Z,11Z,14Z)) + Glycerol 3-phosphate => Cytidine monophosphate + PGP(20:3(5Z,8Z,11Z)/20:3(8Z,11Z,14Z)); catalysed by CDP-diacylglycerol--glycerol-3-phosphate 3-phosphatidyltransferase (pgs-1); EC 2.7.8.5
7. Water + PGP(20:3(5Z,8Z,11Z)/20:3(8Z,11Z,14Z)) => PG(20:3(5Z,8Z,11Z)/20:3(8Z,11Z,14Z)) + Phosphate; catalysed by Uncharacterized protein (F13D11.3)
8. PG(20:3(5Z,8Z,11Z)/20:3(8Z,11Z,14Z)) + CDP-DG(20:3(8Z,11Z,14Z)/20:4(5Z,8Z,11Z,14Z)) => Cytidine monophosphate + CL(20:3(5Z,8Z,11Z)/20:3(8Z,11Z,14Z)/20:3(8Z,11Z,14Z)/20:4(5Z,8Z,11Z,14Z)); catalysed by Probable cardiolipin synthase (CMP-forming) (crls-1)

Linked pathways:
Glycolysis via Dihydroxyacetone phosphate

Proteins:
Probable glycerol-3-phosphate dehydrogenase 2 (gpdh-2, P34517); Probable cardiolipin synthase (CMP-forming) (crls-1, O01916); Uncharacterized protein (F13D11.3, Q19388); CDP-diacylglycerol--glycerol-3-phosphate 3-phosphatidyltransferase (pgs-1, Q9BL79); Phosphatidate cytidylyltransferase (cdgs-1, P53439); Putative 1-acyl-sn-glycerol-3-phosphate acyltransferase acl-1 (acl-1, Q93841); Probable glycerol-3-phosphate acyltransferase, mitochondrial (acl-6, Q22949)

Metabolites:
CDP-DG(20:3(5Z,8Z,11Z)/20:3(8Z,11Z,14Z)); CDP-DG(20:3(8Z,11Z,14Z)/20:4(5Z,8Z,11Z,14Z)); CL(20:3(5Z,8Z,11Z)/20:3(8Z,11Z,14Z)/20:3(8Z,11Z,14Z)/20:4(5Z,8Z,11Z,14Z)); Coenzyme A; Cytidine monophosphate; Cytidine triphosphate; Dihomo-gamma-Linolenoyl-CoA; Dihydroxyacetone phosphate; Glycerol 3-phosphate; Hydrogen Ion; LPA(20:3(5Z,8Z,11Z)/0:0); Meadoyl-CoA; NAD; NADH; PA(20:3(5Z,8Z,11Z)/20:3(8Z,11Z,14Z)); PG(20:3(5Z,8Z,11Z)/20:3(8Z,11Z,14Z)); PGP(20:3(5Z,8Z,11Z)/20:3(8Z,11Z,14Z)); Phosphate; Pyrophosphate; Water

Description:
Cardiolipin (CL) is an important component of the inner mitochondrial membrane where it constitutes about 20% of the total lipid composition. It is essential for the optimal function of numerous enzymes that are involved in mitochondrial energy metabolism (Wikipedia). Cardiolipin biosynthesis occurs mainly in the mitochondria, but there also exists an alternative synthesis route for CDP-diacylglycerol that takes place in the endoplasmic reticulum. This second route may supplement this pathway. All membrane-localized enzymes are coloured dark green in the image. First, dihydroxyacetone phosphate (or glycerone phosphate) from glycolysis is used by the cytosolic enzyme glycerol-3-phosphate dehydrogenase [NAD(+)] to synthesize sn-glycerol 3-phosphate. Second, the mitochondrial outer membrane enzyme glycerol-3-phosphate acyltransferase esterifies an acyl-group to the sn-1 position of sn-glycerol 3-phosphate to form 1-acyl-sn-glycerol 3-phosphate (lysophosphatidic acid or LPA). Third, the enzyme 1-acyl-sn-glycerol-3-phosphate acyltransferase converts LPA into phosphatidic acid (PA or 1,2-diacyl-sn-glycerol 3-phosphate) by esterifying an acyl-group to the sn-2 position of the glycerol backbone. PA is then transferred to the inner mitochondrial membrane to continue cardiolipin synthesis. Fourth, magnesium-dependent phosphatidate cytidylyltransferase catalyzes the conversion of PA into CDP-diacylglycerol. Fifth, CDP-diacylglycerol--glycerol-3-phosphate 3-phosphatidyltransferase synthesizes phosphatidylglycerophosphate (PGP). Sixth, phosphatidylglycerophosphatase and protein-tyrosine phosphatase dephosphorylates PGP to form phosphatidylglycerol (PG). Last, cardiolipin synthase catalyzes the synthesis of cardiolipin by transferring a phosphatidyl group from a second CDP-diacylglycerol to PG.

References:
PMID 22409430, PMID 28978773, PMID 26121959, PMID 7906398, PMID 9851916, PMID 24449268